Pyruvate Metabolism in Bacteroides thetaiotaomicron VPI-5482
Subsystem of modelJoint_HS_ALL_c400 (opencobra/cobratoolbox), a genome-scale metabolic model of Bacteroides thetaiotaomicron VPI-5482. It holds 82 reactions and 233 genes.

1. acetate kinase (ECACKR)
   ECac + ECatp <=> ECactp + ECadp  (cytosol)
   Genes: (b3115) or (b2296) or (b1849)

2. phosphotransacetylase (ECPTAR)
   ECaccoa + ECpi <=> ECactp + ECcoa  (cytosol)
   Genes: (b2458) or (b2297)

3. acetaldehyde dehydrogenase (acetylating) (ECACALD)
   ECacald + ECcoa + ECnad <=> ECaccoa + ECh + ECnadh  (cytosol)
   Genes: (b1241) or (b0351) or (b2455)

4. alcohol dehydrogenase (ethanol) (ECALCD2X)
   ECetoh + ECnad <=> ECacald + ECh + ECnadh  (cytosol)
   Genes: (b0356) or (b1241) or (b1478) or (b2453)

5. Formate-hydrogen lyase (ECFHL)
   ECformate + ECh => ECco2 + ECh2  (cytosol)
   Genes: (b2481 and b2482 and b2483 and b2484 and b2485 and b2486 and b2487 and b2488 and b2489 and b2490 and b4079) or (b2719 and b2720 and b2721 and b2722 and b2723 and b2724 and b4079)

6. D-lactate dehydrogenase (ECLDH_D)
   EClac-D + ECnad <=> ECh + ECnadh + ECpyr  (cytosol)
   Genes: (b2133) or (b1380)

7. oxaloacetate decarboxylase (ECOAADC)
   ECh + ECoaa => ECco2 + ECpyr  (cytosol)
   Genes: b1850

8. pyruvate formate lyase (ECPFL)
   ECcoa + ECpyr => ECaccoa + ECformate  (cytosol)
   Genes: (b0902 and b0903 and b2579) or (b0902 and b0903) or (b0902 and b3114) or (b3951 and b3952) or (b0823 and b0824)

9. pyruvate flavodoxin oxidoreducatse (ECPFOR)
   ECcoa + ECfldox + ECh + ECpyr => ECaccoa + ECco2 + ECfldrd  (cytosol)
   Genes: b1378

10. acetyl-CoA synthetase (ECACS)
   ECac + ECatp + ECcoa => ECaccoa + ECamp + ECppi  (cytosol)
   Genes: (b4069) or (b2584)

11. acetate kinase (KPACKr)
   KPatp + KPac <=> KPadp + KPactp  (cytosol)
   Genes: KPN_02364 or KPN_02687 or KPN_02293

12. phosphotransacetylase (KPPTAr)
   KPpi + KPaccoa <=> KPcoa + KPactp  (cytosol)
   Genes: KPN_02792 or KPN_02688

13. acetaldehyde dehydrogenase (acetylating) (KPACALD)
   KPnad + KPcoa + KPacald <=> KPh + KPnadh + KPaccoa  (cytosol)
   Genes: KPN_02199 or KPN_02118

14. alcohol dehydrogenase (ethanol) (KPALCD2x)
   KPnad + KPetoh <=> KPh + KPnadh + KPacald  (cytosol)
   Genes: KPN_02199 or KPN_01853 or KPN_01952

15. Formate-hydrogen lyase (KPFHL)
   KPh + KPfor => KPco2 + KPh2  (cytosol)
   Genes: KPN_03058 and KPN_04482 and KPN_03057 and KPN_03061 and KPN_03060 and KPN_03056 and KPN_03059

16. D-lactate dehydrogenase (KPLDH_D)
   KPnad + KPlac-D <=> KPh + KPnadh + KPpyr  (cytosol)
   Genes: KPN_01449 or KPN_02569

17. oxaloacetate decarboxylase (KPOAADC)
   KPh + KPoaa => KPco2 + KPpyr  (cytosol)
   Genes: KPN_00032 and KPN_00030 and KPN_00031

18. pyruvate formate lyase (KPPFL)
   KPcoa + KPpyr => KPaccoa + KPfor  (cytosol)
   Genes: KPN_02902 and KPN_00930 or KPN_00931 and KPN_00930 or KPN_02902 and KPN_00930 and KPN_00931

19. acetyl-CoA synthetase (KPACS)
   KPatp + KPcoa + KPac => KPamp + KPppi + KPaccoa  (cytosol)
   Genes: KPN_04478

20. KPr1090
   KPcit [extracellular space] + KPna1 [extracellular space] => KPcit [cytosol] + KPna1 [cytosol]
   Genes: KPN_00033

21. acetate kinase (SEACKr)
   SEatp + SEac <=> SEadp + SEactp  (cytosol)
   Genes: STM3242 or STM2337 or STM1883

22. phosphotransacetylase (SEPTAr)
   SEpi + SEaccoa <=> SEcoa + SEactp  (cytosol)
   Genes: STM2338 or STM2466

23. acetaldehyde dehydrogenase acetylating (SEACALD)
   SEnad + SEcoa + SEacald <=> SEh + SEnadh + SEaccoa  (cytosol)
   Genes: STM1749 or STM2463

24. alcohol dehydrogenase ethanol (SEALCD2x)
   SEnad + SEetoh <=> SEh + SEnadh + SEacald  (cytosol)
   Genes: STM1627 or STM1567 or STM1749 or STM2461

25. Formate hydrogen lyase (SEFHL)
   SEh + SEfor => SEco2 + SEh2  (cytosol)
   Genes: STM4285 and (STM2847 and STM2848 and STM2849 and STM2850 and STM2851 and STM2852) Closed in the default model.

26. D lactate dehydrogenase (SELDH_D)
   SEnad + SElac-D <=> SEh + SEnadh + SEpyr  (cytosol)
   Genes: STM2167 or STM1647

27. oxaloacetate decarboxylase (SEOAADC)
   SEh + SEoaa => SEco2 + SEpyr  (cytosol)
   Genes: STM1884

28. pyruvate formate lyase (SEPFL)
   SEpyr + SEcoa => SEaccoa + SEfor  (cytosol)
   Genes: (STM0970 and STM0973) or (STM0970 and STM3241) or (STM4114 and STM4115) or (STM0843 and STM0844)

29. Pyruvate flavodoxin oxidoreductase (SEPFOR)
   SEh + SEpyr + SEcoa + SEfldox => SEco2 + SEaccoa + SEfldrd  (cytosol)
   Genes: (STM0694 and STM1651) or (STM3045 and STM1651)

30. oxaloacetate decarboxylase sodium pump (SEOAADCS)
   SEh [cytosol] + 2 SEna1 [cytosol] + SEoaa [cytosol] => SEco2 [cytosol] + SEpyr [cytosol] + 2 SEna1 [compartment p]
   Genes: (STM0054 and STM0055 and STM0056) or (STM3351 and STM3352 and STM3353)

31. acetyl CoA synthetase (SEACS)
   SEatp + SEcoa + SEac => SEppi + SEamp + SEaccoa  (cytosol)
   Genes: STM4275

32. acetate kinase (ESACKR)
   ESac + ESatp <=> ESactp + ESadp  (cytosol)
   Genes: (ECs3995) or (ECs3180) or (ECs2559)

33. phosphotransacetylase (ESPTAR)
   ESaccoa + ESpi <=> ESactp + EScoa  (cytosol)
   Genes: (ECs3320) or (ECs3181)

34. acetaldehyde dehydrogenase (acetylating) (ESACALD)
   ESacald + EScoa + ESnad <=> ESaccoa + ESh + ESnadh  (cytosol)
   Genes: (ECs1741) or (ECs0406) or (ECs3317)

35. alcohol dehydrogenase (ethanol) (ESALCD2X)
   ESetoh + ESnad <=> ESacald + ESh + ESnadh  (cytosol)
   Genes: (ECs0411) or (ECs1741) or (ECs2082) or (ECs3315)

36. Formate-hydrogen lyase (ESFHL)
   ESformate + ESh => ESco2 + ESh2  (cytosol)
   Genes: (ECs3343 and ECs3344 and ECs3345 and ECs3346 and ECs3347 and ECs3348 and ECs3349 and ECs3350 and ECs3351 and ECs3352 and ECs5061) or (ECs3575 and ECs3576 and ECs3577 and ECs3578 and ECs3579 and ECs3580 and ECs5061)

37. D-lactate dehydrogenase (ESLDH_D)
   ESlac-D + ESnad <=> ESh + ESnadh + ESpyr  (cytosol)
   Genes: (ECs3020) or (ECs2002)

38. oxaloacetate decarboxylase (ESOAADC)
   ESh + ESoaa => ESco2 + ESpyr  (cytosol)
   Genes: ECs5019

39. pyruvate formate lyase (ESPFL)
   EScoa + ESpyr => ESaccoa + ESformate  (cytosol)
   Genes: (ECs0985 and ECs0986 and ECs3445) or (ECs0985 and ECs0986) or (ECs0985 and ECs3994) or (ECs4880 and ECs4881)

40. pyruvate flavodoxin oxidoreducatse (ESPFOR)
   EScoa + ESfldox + ESh + ESpyr => ESaccoa + ESco2 + ESfldrd  (cytosol)
   Genes: ECs4774

41. acetyl-CoA synthetase (ESACS)
   ESac + ESatp + EScoa => ESaccoa + ESamp + ESppi  (cytosol)
   Genes: ECs5051

42. acetate kinase (EEACKR)
   EEac + EEatp <=> EEactp + EEadp  (cytosol)
   Genes: (Z4467) or (Z3558) or (Z2901)

43. phosphotransacetylase (EEPTAR)
   EEaccoa + EEpi <=> EEactp + EEcoa  (cytosol)
   Genes: (Z3714) or (Z3559)

44. acetaldehyde dehydrogenase (acetylating) (EEACALD)
   EEacald + EEcoa + EEnad <=> EEaccoa + EEh + EEnadh  (cytosol)
   Genes: (Z2016) or (Z0450) or (Z3711)

45. alcohol dehydrogenase (ethanol) (EEALCD2X)
   EEetoh + EEnad <=> EEacald + EEh + EEnadh  (cytosol)
   Genes: (Z0456) or (Z2016) or (Z2232) or (Z3709)

46. Formate-hydrogen lyase (EEFHL)
   EEformate + EEh => EEco2 + EEh2  (cytosol)
   Genes: (Z3741 and Z3742 and Z3743 and Z3744 and Z3745 and Z3746 and Z3747 and Z3748 and Z3749 and Z3750 and Z5678) or (Z4027 and Z4028 and Z4029 and Z4030 and Z4031 and Z4032 and Z5678)

47. D-lactate dehydrogenase (EELDH_D)
   EElac-D + EEnad <=> EEh + EEnadh + EEpyr  (cytosol)
   Genes: (Z3382) or (Z2329)

48. oxaloacetate decarboxylase (EEOAADC)
   EEh + EEoaa => EEco2 + EEpyr  (cytosol)
   Genes: Z2902

49. pyruvate formate lyase (EEPFL)
   EEcoa + EEpyr => EEaccoa + EEformate  (cytosol)
   Genes: (Z1246 and Z1248 and Z3862) or (Z1246 and Z1248) or (Z1246 and Z4466) or (Z5507 and Z5508)

50. pyruvate flavodoxin oxidoreducatse (EEPFOR)
   EEcoa + EEfldox + EEh + EEpyr => EEaccoa + EEco2 + EEfldrd  (cytosol)
   Genes: Z2332

51. acetyl-CoA synthetase (EEACS)
   EEac + EEatp + EEcoa => EEaccoa + EEamp + EEppi  (cytosol)
   Genes: (Z5668) or (Z3869)

52. GLYOXm (HSGLYOXm)
   HSh2o + HSlgt-S => HSh + HSlac-D + HSgthrd  (mitochondrion)
   Genes: 3029.1

53. LDH_Lm (HSLDH_Lm)
   HSnad + HSlac-L <=> HSh + HSnadh + HSpyr  (mitochondrion)
   Genes: 3939.1

54. PCm (HSPCm)
   HSpyr + HSatp + HShco3 => HSh + HSadp + HSpi + HSoaa  (mitochondrion)
   Genes: (5091.1) or (5091.2)

55. LCADi_Dm (HSLCADi_Dm)
   HSh2o + HSnad + HSlald-D => 2 HSh + HSnadh + HSlac-D  (mitochondrion)
   Genes: (4329.1) or (7915.1) or (8659.1) or (5832.1) or (217.1) or (7915.2) or (219.1) or (8659.2)

56. LCADim (HSLCADim)
   HSh2o + HSnad + HSlald-L => 2 HSh + HSnadh + HSlac-L  (mitochondrion)
   Genes: (4329.1) or (7915.1) or (8659.1) or (5832.1) or (217.1) or (7915.2) or (219.1) or (8659.2)

57. ME1m (HSME1m)
   HSnad + HSmal-L => HSnadh + HSco2 + HSpyr  (mitochondrion)
   Genes: 4200.1

58. ME2m (HSME2m)
   HSnadp + HSmal-L => HSnadph + HSco2 + HSpyr  (mitochondrion)
   Genes: (4200.1) or (10873.1)

59. MGSA (HSMGSA)
   HSdhap => HSpi + HSmthgxl  (cytosol)

60. ALR2 (HSALR2)
   HSh + HSnadph + HSmthgxl => HSnadp + HSacetol  (cytosol)
   Genes: (10327.2) or (8574.1) or (10327.1) or (231.1)

61. ACTLMO (HSACTLMO)
   HSo2 + HSh + HSnadph + HSacetol => 2 HSh2o + HSnadp + HSmthgxl  (cytosol)
   Genes: 1571.1

62. ACOAHi (HSACOAHi)
   HSh2o + HSaccoa => HSh + HScoa + HSac  (cytosol)
   Genes: 134526.1

63. ACTNMO (HSACTNMO)
   HSo2 + HSh + HSnadph + HSacetone => HSh2o + HSnadp + HSacetol  (cytosol)
   Genes: 1571.1

64. ALR3 (HSALR3)
   HSh + HSnadph + HSacetol => HSnadp + HS12ppd-S  (cytosol)
   Genes: (10327.2) or (8574.1) or (10327.1) or (231.1)

65. ALCD21_L (HSALCD21_L)
   HSnad + HS12ppd-S => HSh + HSnadh + HSlald-L  (cytosol)
   Genes: (130.1) or (125.1) or (125.1 and 124.1) or (128.1) or (126.1) or (284273.2) or (137872.1) or (127.1) or (124.1) or (126.1 and 124.1) or (284273.1) or (125.1 and 126.1) or (131.1)

66. LALDD (HSLALDD)
   HSnadp + HSlald-D <=> HSh + HSnadph + HSmthgxl  (cytosol)
   Genes: 9380.1

67. LALDO (HSLALDO)
   HSnad + HSlald-D + HSgthrd <=> HSh + HSnadh + HSlgt-S  (cytosol)
   Genes: 128.1

68. LALDO2 (HSLALDO2)
   HSh + HSnadph + HSmthgxl => HSnadp + HSlald-D  (cytosol)
   Genes: (10327.1) or (8574.1) or (10327.2) or (231.1)

69. ALCD22_D (HSALCD22_D)
   HSnad + HSlald-D => HSh + HSnadh + HSmthgxl  (cytosol)
   Genes: (126.1) or (137872.1) or (126.1 and 124.1) or (127.1) or (130.1) or (284273.1) or (125.1 and 124.1) or (128.1) or (124.1) or (125.1) or (284273.2) or (131.1) or (125.1 and 126.1)

70. LALDO2x (HSLALDO2x)
   HSh + HSnadh + HSmthgxl => HSnad + HSlald-D  (cytosol)
   Genes: 8574.1

71. LCADi_D (HSLCADi_D)
   HSh2o + HSnad + HSlald-D => 2 HSh + HSnadh + HSlac-D  (cytosol)
   Genes: (218.1) or (223.1) or (8854.2) or (224.1) or (222.1) or (8854.1) or (221.1) or (216.1) or (8854.3) or (501.1) or (220.1)

72. LDH_D (HSLDH_D)
   HSnad + HSlac-D <=> HSh + HSpyr + HSnadh  (cytosol)
   Genes: (197257.1) or (197257.2)

73. PPDOx (HSPPDOx)
   HSh + HSnadh + HSlald-D => HSnad + HS12ppd-R  (cytosol)
   Genes: 8574.1

74. ALCD21_D (HSALCD21_D)
   HSnad + HS12ppd-R => HSh + HSnadh + HSlald-D  (cytosol)
   Genes: (127.1) or (284273.2) or (125.1) or (128.1) or (131.1) or (125.1 and 124.1) or (124.1) or (130.1) or (137872.1) or (125.1 and 126.1) or (126.1 and 124.1) or (284273.1) or (126.1)

75. PPDOy (HSPPDOy)
   HSh + HSnadph + HSlald-D => HSnadp + HS12ppd-R  (cytosol)
   Genes: (8574.1) or (231.1) or (10327.2) or (10327.1)

76. ME2 (HSME2)
   HSnadp + HSmal-L => HSpyr + HSnadph + HSco2  (cytosol)
   Genes: 4199.1

77. ALCD22_L (HSALCD22_L)
   HSnad + HSlald-L => HSh + HSnadh + HSmthgxl  (cytosol)
   Genes: (126.1) or (137872.1) or (126.1 and 124.1) or (127.1) or (130.1) or (284273.1) or (125.1 and 124.1) or (128.1) or (124.1) or (125.1) or (284273.2) or (131.1) or (125.1 and 126.1)

78. LGTHL (HSLGTHL)
   HSmthgxl + HSgthrd => HSlgt-S  (cytosol)
   Genes: 2739.1

79. GLYOX (HSGLYOX)
   HSh2o + HSlgt-S => HSh + HSgthrd + HSlac-D  (cytosol)
   Genes: (3029.1) or (84264.2) or (84264.1)

80. LCADi (HSLCADi)
   HSh2o + HSnad + HSlald-L => 2 HSh + HSnadh + HSlac-L  (cytosol)
   Genes: (218.1) or (223.1) or (8854.2) or (224.1) or (222.1) or (8854.1) or (221.1) or (216.1) or (8854.3) or (501.1) or (220.1)

81. L-LACDcm (HSL_LACDcm)
   2 HSficytC [mitochondrion] + HSlac-L [cytosol] => 2 HSh [cytosol] + HSpyr [cytosol] + 2 HSfocytC [mitochondrion]
   Genes: 124637.1

82. MGSA2 (HSMGSA2)
   HSg3p => HSpi + HSmthgxl  (cytosol)